One subsystem of ModelinRefCondition_dhap (SystemsBioinformatics/cbmpy), a genome-scale metabolic model of an organism or community that the file does not name: 19 reactions.
The model file names no subsystems; reactions are grouped by the subsystem or pathway that their identifiers have in BiGG, VMH, KEGG or MetaCyc, so a group may be only a fragment of its pathway.

1. tyrosine transaminase, EC 2.6.1.1, 2.6.1.5, 2.6.1.57
   2-Oxoglutarate + L-Tyrosine ⇌ 3-(4-Hydroxyphenyl)pyruvate + L-Glutamate  (cytosol)

2. phenylalanine transaminase, EC 2.6.1.1, 2.6.1.5, 2.6.1.57
   2-Oxoglutarate + L-Phenylalanine ⇌ L-Glutamate + Phenylpyruvate  (cytosol)

3. shikimate kinase, EC 2.7.1.71
   ATP + Shikimate → ADP + H+ + Shikimate 5-phosphate  (cytosol)

4. chorismate synthase, EC 4.2.3.5
   5-O-(1-Carboxyvinyl)-3-phosphoshikimate → Phosphate + chorismate  (cytosol)

5. anthranilate synthase, EC 4.1.3.27
   L-Glutamine + chorismate → H+ + L-Glutamate + Pyruvate + Anthranilate  (cytosol)

6. anthranilate phosphoribosyltransferase, EC 2.4.2.18
   5-Phospho-alpha-D-ribose 1-diphosphate + Anthranilate → Diphosphate + N-(5-Phospho-D-ribosyl)anthranilate  (cytosol)

7. phosphoribosylanthranilate isomerase (irreversible), EC 5.3.1.24
   N-(5-Phospho-D-ribosyl)anthranilate → 1-(2-Carboxyphenylamino)-1-deoxy-D-ribulose 5-phosphate  (cytosol)

8. indole-3-glycerol-phosphate synthase, EC 4.1.1.48
   H+ + 1-(2-Carboxyphenylamino)-1-deoxy-D-ribulose 5-phosphate → CO2 + H2O + C'-(3-Indolyl)-glycerol 3-phosphate  (cytosol)

9. Tryptophan synthase (indoleglycerol phosphate), EC 4.1.2.8, 4.2.1.20
   C'-(3-Indolyl)-glycerol 3-phosphate → Glyceraldehyde 3-phosphate + Indole  (cytosol)

10. Tryptophan synthase (indole), EC 4.2.1.122, 4.2.1.20
   Indole + L-Serine ⇌ L-Tryptophan + H2O  (cytosol)

11. tryptophan synthase (indoleglycerol phosphate), EC 4.2.1.20
   L-Serine + C'-(3-Indolyl)-glycerol 3-phosphate → H2O + Glyceraldehyde 3-phosphate + L-Tryptophan  (cytosol)

12. chorismate mutase, EC 5.4.99.5
   chorismate → Prephenate  (cytosol)

13. prephenate dehydratase, EC 4.2.1.51, 4.2.1.91
   H+ + Prephenate → CO2 + H2O + Phenylpyruvate  (cytosol)

14. prephenate dehydrogenase, EC 1.3.1.12
   NAD+ + Prephenate → NADH + 3-(4-Hydroxyphenyl)pyruvate + CO2  (cytosol)

15. amidase, EC 3.5.1.4
   H2O + Indole-3-acetamide → Ammonium + Indole-3-acetate  (cytosol)

16. amidase, EC 3.5.1.11, 3.5.1.4
   H2O + 2-Phenylacetamide → Ammonium + Phenylacetic acid  (cytosol)

17. 3-deoxy-D-arabino-heptulosonate 7-phosphate synthetase, EC 2.5.1.54
   H2O + D-Erythrose 4-phosphate + Phosphoenolpyruvate → Phosphate + 2-Dehydro-3-deoxy-D-arabino-heptonate 7-phosphate  (cytosol)

18. 3-dehydroquinate synthase, EC 4.2.3.4
   2-Dehydro-3-deoxy-D-arabino-heptonate 7-phosphate → Phosphate + 3-Dehydroquinate  (cytosol)

19. 3-dehydroquinate dehydratase, irreversible, EC 4.2.1.10
   3-Dehydroquinate → H2O + 3-Dehydroshikimate  (cytosol)

Subsystem: Tyrosine, Tryptophan, and Phenylalanine Metabolism